adlupulone and adhumulone biosynthesis in an organism or community that the file does not name
Subsystem of Leptolyngbya_sp.O-77 (paromita98/RECONSTRUCTION-OF-GENOME-SCALE-METABOLIC-MODEL), a genome-scale metabolic model of an organism or community that the file does not name. It holds 3 reactions and 1 gene.

- ATP + CoA + Acetate -> PPi + H+ + AMP + Acetyl-CoA in the cytosol. Acetate:CoA ligase (AMP-forming) (EC 6.2.1.1), encoded by NZ_AP017367_1_2776776_2778719.
- ATP + Acetate -> PPi + Acetyl adenylate in the cytosol. ATP:acetate adenylyltransferase (EC 6.2.1.1), encoded by NZ_AP017367_1_2776776_2778719.
- CoA + Acetyl adenylate -> H+ + AMP + Acetyl-CoA in the cytosol. acetyl adenylate:CoA acetyltransferase (EC 6.2.1.1), encoded by NZ_AP017367_1_2776776_2778719.